AGORA2 Acinetobacter baumannii OIFC074: Cholesterol metabolism
Organism: Acinetobacter baumannii OIFC074
3 reactions and 2 genes.

reaction | equation | compartment | EC | gene rule | PMID
DMATT: Dimethylallyltranstransferase | Dimethylallyl diphosphate + Isopentenyl diphosphate => Geranyl diphosphate + Diphosphate | cytosol | 2.5.1.1 | unknown gene and ACIN5074_RS05505 and unknown genes | -
GRTT: Geranyltranstransferase | Geranyl diphosphate + Isopentenyl diphosphate => Farnesyl diphosphate + Diphosphate | cytosol | 2.5.1.10 | unknown genes and ACIN5074_RS05505 and unknown gene | -
FT: Farnesyltranstransferase (Trans, Trans, Cis-Geranylgeranyl Diphosphate-Generating) | Farnesyl diphosphate + Isopentenyl diphosphate => Diphosphate + trans,trans,cis-Geranylgeranyl diphosphate | cytosol | 2.5.1.- | ACIN5074_RS13085 | -

Genes: ACIN5074_RS05505, ACIN5074_RS13085